One subsystem of 1965277.0 (lanl/friendlyNets), a genome-scale metabolic model of Zoogloea sp. LCSB751: 11 reactions and 12 genes.
The model file names no subsystems; reactions are grouped by the subsystem or pathway that their identifiers have in BiGG, VMH, KEGG or MetaCyc, so a group may be only a fragment of its pathway.

- 2,3-Dihydroxy-3-methylvalerate + NADP ⇌ (R)-3-Hydroxy-3-methyl-2-oxopentanoate + NADPH + H+ in the cytosol. (R)-2,3-Dihydroxy-3-methylpentanoate:NADP+ oxidoreductase (isomerizing) (EC 1.1.1.86), encoded by WP_079436946.1.
- L-Valine + Pyruvate ⇌ L-Alanine + 3-Methyl-2-oxobutanoate in the cytosol. L-Valine:pyruvate aminotransferase (EC 2.6.1.66), encoded by WP_079433023.1.
- H2O + Acetyl-CoA + 3-Methyl-2-oxobutanoate → 2-Isopropylmalate + CoA + H+ in the cytosol. acetyl-CoA:3-methyl-2-oxobutanoate C-acetyltransferase (thioester-hydrolysing, carboxymethyl-forming) (EC 2.3.3.13, 4.1.3.12), encoded by WP_079436948.1 or WP_079436238.1.
- 2-Isopropylmalate ⇌ H2O + 2-Isopropylmaleate in the cytosol. 2-Isopropylmalate hydro-lyase (EC 4.2.1.33), encoded by (WP_079433668.1 and WP_079433670.1) or WP_079433668.1 or WP_079433670.1.
- 3-Isopropylmalate ⇌ 2-Isopropylmaleate + H2O in the cytosol. 3-Isopropylmalate hydro-lyase (EC 4.2.1.33), encoded by (WP_079433668.1 and WP_079433670.1) or WP_079433668.1 or WP_079433670.1.
- NAD + 3-Isopropylmalate ⇌ 2-isopropyl-3-oxosuccinate + NADH + H+ in the cytosol. 3-Isopropylmalate:NAD+ oxidoreductase (EC 1.1.1.85), encoded by WP_079433704.1.
- H+ + 2-isopropyl-3-oxosuccinate → CO2 + 4MOP in the cytosol. 2-Oxo-4-methyl-3-carboxypentanoate decarboxylation, no gene assigned.
- 2,3-Dihydroxy-3-methylvalerate → H2O + 3MOP in the cytosol. (R)-2,3-Dihydroxy-3-methylpentanoate hydro-lyase (EC 4.2.1.9), encoded by WP_079432594.1.
- NADH + CO2 + 2-Oxobutyrate ⇌ D-erythro-3-Methylmalate + NAD in the cytosol. (2R,3S)-3-methylmalate:NAD+ oxidoreductase (EC 1.1.1.85), encoded by WP_079433704.1.
- NADP + 2,3-Dihydroxy-isovalerate ⇌ 2-Oxo-3-hydroxyisovalerate + NADPH + H+ in the cytosol. (R)-2,3-Dihydroxy-3-methylbutanoate:NADP+ oxidoreductase (isomerizing) (EC 1.1.1.86), encoded by WP_079436946.1.
- Pyruvate + H+ + 2-Oxobutyrate → 2-Aceto-2-hydroxybutanoate + CO2 in the cytosol. pyruvate:2-oxobutanoate acetaldehydetransferase (decarboxylating) (EC 2.2.1.6), encoded by WP_079436945.1 or WP_079433674.1 or WP_079436944.1 or WP_079433675.1.

Subsystem: Valine, leucine and isoleucine biosynthesis